AGORA 1.03 Fusobacterium nucleatum subsp. animalis 7_1: Valine, leucine, and isoleucine metabolism
Organism: Fusobacterium nucleatum subsp. animalis 7_1
7 reactions and 8 genes.

1. (S)-2-methylbutanoyl-CoA:oxygen 2,3-oxidoreductase (ACOAD20), EC 1.3.99.2
   2 2-methylbutanoyl-CoA(4-) + O2 → 2 2-methylcrotonoyl-CoA(4-) + 2 H2O  (cytosol)
   Genes: 457405.3.peg.1147 or 457405.3.peg.131 or 457405.3.peg.1675

2. acyl-CoA dehydrogenase (Isobutiryl-CoA) (ACOADH2), EC 1.3.99.2
   2 isobutyryl-CoA(4-) + O2 → 2 2-Methylprop-2-enoyl-CoA + 2 H2O  (cytosol)
   Genes: 457405.3.peg.1147 or 457405.3.peg.131 or 457405.3.peg.1675

3. 3 hydroxyisobutyrate dehydrogenase (HIBD)
   3-hydroxy-2-methylpropanoate + NAD+ → 2-methyl-3-oxopropanoate + H+ + NADH  (cytosol)
   Genes: 457405.3.peg.186

4. 2-Methylacetyl-CoA thiolase (MACCOAT), EC 2.3.1.16, 2.3.1.9
   2-methylacetoacetyl-CoA(4-) + CoA → Acetyl-CoA + Propanoyl-CoA  (cytosol)
   Genes: 457405.3.peg.884

5. methylmalonate-semialdehyde dehydrogenase (propanol) (MMSAD2), EC 1.2.1.87
   CoA + NAD+ + Propanal → H+ + NADH + Propanoyl-CoA  (cytosol)
   Genes: 457405.3.peg.2148

6. 3-oxoacid CoA-transferase (Succinyl-CoA: acetoacetate) (OCOAT1r)
   acetoacetate + Succinyl-CoA ⇌ Acetoacetyl-CoA + Succinate  (cytosol)
   Genes: 457405.3.peg.2124 and 457405.3.peg.2125

7. 2-Oxo-4-methyl-3-carboxypentanoate decarboxylation (OMCDC), EC 1.1.1.85
   3-Carboxy-4-methyl-2-oxopentanoate + H+ → 4-methyl-2-oxopentanoate + CO2  (cytosol)